One subsystem of 1219382.0 (lanl/friendlyNets), a genome-scale metabolic model of Acinetobacter nectaris: 8 reactions and 8 genes.
The model file names no subsystems; reactions are grouped by the subsystem or pathway that their identifiers have in BiGG, VMH, KEGG or MetaCyc, so a group may be only a fragment of its pathway.

- FAD + L-Malate + H+ ⇌ Oxaloacetate + FADH2 in the cytosol. (S)-Malate:(acceptor) oxidoreductase (EC 1.1.5.4), encoded by MCF9046703.1.
- Phosphate + Oxaloacetate + H+ ⇌ H2O + CO2 + Phosphoenolpyruvate in the cytosol. phosphate:oxaloacetate carboxy-lyase (adding phosphate;phosphoenolpyruvate-forming) (EC 4.1.1.31), encoded by MCF9047008.1.
- 2 Cytochrome c3+ + L-Lactate ⇌ 2 Cytochrome c2+ + Pyruvate + 2 H+ in the cytosol. (S)-Lactate:ferricytochrome-c 2-oxidoreductase (EC 1.1.2.3), encoded by MCF9046941.1.
- H2O + ATP + Pyruvate → Phosphate + AMP + Phosphoenolpyruvate + 3 H+ in the cytosol. ATP:pyruvate,water phosphotransferase (EC 2.7.9.2), encoded by MCF9046880.1.
- NAD + L-Malate → NADH + CO2 + Pyruvate in the cytosol. (S)-malate:NAD+ oxidoreductase (decarboxylating) (EC 1.1.1.38, 1.1.1.39), encoded by MCF9045690.1.
- NADP + L-Malate → NADPH + CO2 + Pyruvate in the cytosol. (S)-Malate:NADP+ oxidoreductase(oxaloacetate-decarboxylating) (EC 1.1.1.40), encoded by MCF9045229.1.
- (R)-S-Lactoylglutathione + H2O → D-Lactate + GSH + H+ in the cytosol. (R)-S-Lactoylglutathione hydrolase (EC 3.1.2.6), encoded by MCF9045939.1.
- (R)-S-Lactoylglutathione ⇌ GSH + 2-Oxopropanal in the cytosol. (R)-S-Lactoylglutathione methylglyoxal-lyase (isomerizing) (EC 4.4.1.5), encoded by MCF9047093.1.

Genes: MCF9046703.1, MCF9046880.1, MCF9047008.1, MCF9046941.1, MCF9045690.1, MCF9045229.1, MCF9045939.1, MCF9047093.1

Subsystem: Pyruvate metabolism